Pathway: Nitrogen cycle - Staphylococcus aureus subsp. aureus N315 (MRSA/VSSA)
KEGG pathway sau01310
Organism: Staphylococcus aureus subsp. aureus N315 (MRSA/VSSA) (Prokaryotes > Bacteria > Bacilli > Staphylococcus)
The steps and any description are KEGG's general ones. This genome's genes are matched to them by orthology.
Class: Pathway map

This map is essentially the same as map00910 Nitrogen metabolism, but an emphasis here is how chemical compounds are transformed as a biogeochemical cycle and how different microorganisms are involved in specific transformation processes represented by KEGG module M numbers. They include: nitrogen fixation of converting atmospheric nitrogen to ammonia by diazotrophs, such as Rhizobium and Klebsiella, nitrification or oxidation of ammonia to nitrite and nitrate by denitrifying bacteria, such as Nitrosospira, denitrification or reduction of nitrate ultimately to molecular nitrogen by denitrifying bacteria, such as Pseudomonas, dissimilatory nitrate reduction from nitrate to ammonia by many bacteria including Enterobacteria, and annamox or anaerobic ammonium oxidation for conversion of nitrite and ammonium ion directly to molecular nitrogen by certain Planctomycetota. In the nitrogen cycle, eukaryotes are involved only in the energy-consuming assimilatory nitrate reduction. More details of organism groups responsible for each transformation step can be viewed from Taxonomy mapping.

[Dissimilatory nitrate reduction, nitrate => ammonia (module M00530, partly present)]
(1) Nitrate => Nitrite. Nitrite + Acceptor + H2O <=> Nitrate + Reduced acceptor (R00798, EC 1.7.99.-). Catalysed by nitrate reductase / nitrite oxidoreductase, alpha subunit: narG (SA2185); nitrate reductase / nitrite oxidoreductase, beta subunit: narH (SA2184); nitrate reductase gamma subunit: narI (SA2182). Alternatively: Nitrate + Hydroquinone <=> Nitrite + Quinone + H2O (R09497, EC 1.7.5.1). Catalysed by nitrate reductase / nitrite oxidoreductase, alpha subunit: narG; nitrate reductase / nitrite oxidoreductase, beta subunit: narH; nitrate reductase gamma subunit: narI.
(2) Nitrite => Ammonia. Ammonia + 3 NAD+ + 2 H2O <=> Nitrite + 3 NADH + 3 H+ (R00787, EC 1.7.1.4). Catalysed by nitrite reductase [NAD(P)H] small subunit: nasE (SA2187); nitrite reductase [NAD(P)H] large subunit: nasD (SA2188).
